One subsystem of 1496.3129.PATRIC.KEGGprot.bhi (csbl/cdifficile_diet_interactions), a genome-scale metabolic model of an organism or community that the file does not name: 8 reactions and 13 genes.
The model file names no subsystems; reactions are grouped by the subsystem or pathway that their identifiers have in BiGG, VMH, KEGG or MetaCyc, so a group may be only a fragment of its pathway.
Identifiers like cdf:CD630_32310 are KEGG genes, often of other species, which seem to stand in for this genome's matching genes.

reaction | equation | compartment | EC | gene rule | PMID
6-Methylthiopurine 5'-Monophosphate Ribonucleotide:Diphosphate Phospho-D-Ribosyltransferase | 6-Methylmercaptopurine + PRPP <-> 6-Methylthioinosine-5'-monophosphate + PPi + H+ | cytosol | 2.4.2.8 | cdf:CD630_32310 or cdf:CD630_26910 | -
6-Thioinosine 5'-Monophosphate:Diphosphate Phospho-D-Ribosyltransferase | Mercaptopurine + PRPP <-> 6-Thioinosine 5'-monophosphate + PPi + H+ | cytosol | 2.4.2.8 | cdf:CD630_32310 or cdf:CD630_26910 | -
6-thioinosine 5'-monophosphate:NAD+ oxidoreductase | 6-Thioinosine 5'-monophosphate + H2O + NAD <-> 6-Thioxanthine 5'-monophosphate + NADH + H+ | cytosol | 1.1.1.205 | mka:MK1600 or cdf:CD630_23350 or nir:NSED_00660 or mru:mru_1208 or mfs:MFS40622_0148 | -
6-Thioxanthine 5'-Monophosphate:L-Glutamine Amido-Ligase (Amp-Forming) | H2O + ATP + L-Glutamine + 6-Thioxanthine 5'-monophosphate <-> 6-Thioguanosine monophosphate + PPi + AMP + L-Glutamate + 3 H+ | cytosol | 6.3.5.2 | cdf:CD630_01980 | -
6-Thioguanosine Monophosphate:Diphosphate Phospho-D-Ribosyltransferase | Thioguanine + PRPP <-> 6-Thioguanosine monophosphate + PPi + H+ | cytosol | 2.4.2.8 | cdf:CD630_32310 or cdf:CD630_26910 | -
ATP:5-fluorouridine 5'-phosphotransferase | 5-Fluorouridine + ATP <-> 5-Fluorouridine monophosphate + ADP + H+ | cytosol | 2.7.1.48 | cdf:CD630_05570 or ial:IALB_0134 | -
5,6-dihydro-5-fluorouracil amidohydrolase | 5-Fluorodihydrouracil + H2O <-> 2-Fluoro-3-ureidopropionic acid + H+ | cytosol | 3.5.2.2 | cdf:CD630_31780 or cdf:CD630_20830 | -
5'-deoxy-5-fluorocytidine aminohydrolase | 5'-Deoxy-5-fluorocytidine + H2O + H+ <-> Doxifluridine + NH3 | cytosol | 3.5.4.5 | cdf:CD630_24380 | -

Genes: mka:MK1600, cdf:CD630_23350, nir:NSED_00660, mru:mru_1208, mfs:MFS40622_0148, cdf:CD630_32310, cdf:CD630_26910, cdf:CD630_01980, cdf:CD630_05570, ial:IALB_0134, cdf:CD630_31780, cdf:CD630_20830, cdf:CD630_24380

Subsystem: Drug metabolism - other enzymes